# Metabolic pathways - Alkalimarinus alittae (part 7 of 7)
KEGG pathway alkm01100
Organism: Alkalimarinus alittae (Prokaryotes > Bacteria > other Gammaproteobacteria > Alkalimarinus)
The steps and any description are KEGG's general ones. This genome's genes are matched to them by orthology.

Further reactions
- (beta-D-Mannuronate)n <=> (Alginate)n (R08693, EC 5.1.3.37). Catalysed by mannuronan 5-epimerase: NKI27_00770.
- (Alginate)n <=> Oligouronide with 4-deoxy-alpha-L-erythro-hex-4-enopyranuronosyl group (R03706, EC 4.2.2.3). Catalysed by poly(beta-D-mannuronate) lyase: NKI27_00745.
- L-Alanine <=> Pyruvate. L-Alanine + NAD+ + H2O <=> Pyruvate + Ammonia + NADH + H+ (R00396, EC 1.4.1.1). Catalysed by alanine dehydrogenase: ald (NKI27_02365).
- L-Alanine <=> D-Alanine (R00401, EC 5.1.1.1). Catalysed by alanine racemase: alr (NKI27_03885).
- 4-Guanidinobutanamide <=> 4-Guanidinobutanoate. 4-Guanidinobutanamide + H2O <=> 4-Guanidinobutanoate + Ammonia (R03180, EC 3.5.1.4). Catalysed by amidase: NKI27_18785.
- L-Arginine <=> D-Arginine (R00567, EC 5.1.1.10). Catalysed by amino-acid racemase: NKI27_02435.
- D-Arginine <=> 5-Guanidino-2-oxopentanoate. D-Arginine + 2-Oxo acid <=> 5-Guanidino-2-oxopentanoate + D-Amino acid (R02924, EC 2.6.1.21). Catalysed by D-alanine transaminase: dat.
- Indole <=> L-Tryptophan. L-Serine + Indole <=> L-Tryptophan + H2O (R00674, EC 4.2.1.20). Catalysed by tryptophan synthase alpha chain: trpA; tryptophan synthase beta chain: trpB.
- O-Phospho-L-serine <=> L-Cysteine. O-Phospho-L-serine + Hydrogen sulfide <=> L-Cysteine + Orthophosphate (R07274, EC 2.5.1.47). Catalysed by cysteine synthase: cysK.
- Thymine <=> Thymidine. Thymidine + Orthophosphate <=> Thymine + 2-Deoxy-D-ribose 1-phosphate (R01570, EC 2.4.2.2, 2.4.2.4). Catalysed by thymidine phosphorylase: NKI27_10460, NKI27_13865; purine/pyrimidine-nucleoside phosphorylase: NKI27_18380.
- dTTP <=> dTMP. dTTP + H2O <=> dTMP + Diphosphate (R11323, EC 3.6.1.9, 3.6.1.-). Catalysed by nucleoside triphosphate diphosphatase: mazG; nucleoside triphosphate pyrophosphatase: NKI27_14240.
- dTMP <=> Thymine. dTMP + H2O <=> Thymine + 2-Deoxy-D-ribose 1-phosphate (R12956, EC 3.2.2.10). Catalysed by pyrimidine/purine-5'-nucleotide nucleosidase: ppnN.
- 7,8-Diaminononanoate <=> 8-Amino-7-(carboxyamino)nonanoate. 7,8-Diaminononanoate + CO2 <=> 8-Amino-7-(carboxyamino)nonanoate (R12933, EC 6.3.3.3). Catalysed by dethiobiotin synthetase: bioD.
- 3-Hydroxypimeloyl-CoA <=> 3-Oxopimeloyl-CoA. 3-Hydroxypimeloyl-CoA + NAD+ <=> 3-Oxopimeloyl-CoA + NADH + H+ (R05305, EC 1.1.1.35). Catalysed by 3-hydroxyacyl-CoA dehydrogenase / enoyl-CoA hydratase / 3-hydroxybutyryl-CoA epimerase: NKI27_12605; 3-hydroxyacyl-CoA dehydrogenase / enoyl-CoA hydratase / 3-hydroxybutyryl-CoA epimerase / enoyl-CoA isomerase: fadB.
- 3-Oxopimeloyl-CoA <=> Glutaryl-CoA. 3-Oxopimeloyl-CoA + CoA <=> Glutaryl-CoA + Acetyl-CoA (R05586, EC 2.3.1.16). Catalysed by acetyl-CoA acyltransferase: fadA.
- Biotin <=> Biotinyl-5'-AMP. ATP + Biotin <=> Diphosphate + Biotinyl-5'-AMP (R01074, EC 6.3.4.15). Catalysed by BirA family transcriptional regulator, biotin operon repressor / biotin---[acetyl-CoA-carboxylase] ligase: NKI27_17615.
- Biotinyl-5'-AMP <=> Holo-[carboxylase]. Biotinyl-5'-AMP + Apo-[carboxylase] <=> AMP + Holo-[carboxylase] (R05145, EC 6.3.4.15). Catalysed by BirA family transcriptional regulator, biotin operon repressor / biotin---[acetyl-CoA-carboxylase] ligase: NKI27_17615.
- Urea <=> HCO3-. Urea + 2 H2O <=> HCO3- + 2 Ammonia (R13420, EC 3.5.1.5). Catalysed by urease subunit alpha: ureC (NKI27_02855); urease subunit beta: NKI27_02850; urease subunit gamma: ureA (NKI27_02845).
- HCO3- <=> CO2. HCO3- + H+ <=> CO2 + H2O (R10092, EC 4.2.1.1). Catalysed by carbonic anhydrase: NKI27_15580.
- S-Adenosyl-L-homocysteine <=> S-Inosyl-L-homocysteine. S-Adenosyl-L-homocysteine + H2O <=> S-Inosyl-L-homocysteine + Ammonia (R00193, EC 3.5.4.28). Catalysed by 5-methylthioadenosine/S-adenosylhomocysteine deaminase: NKI27_12630.
- 7,8-Dihydrobiopterin <=> Biopterin. 7,8-Dihydrobiopterin + NADP+ <=> Biopterin + NADPH + H+ (R12644, EC 1.5.1.33). Catalysed by pteridine reductase: NKI27_04630.
- Tetrahydrobiopterin <=> Biopterin. Tetrahydrobiopterin + 2 NADP+ <=> Biopterin + 2 NADPH + 2 H+ (R01812, EC 1.5.1.33). Catalysed by pteridine reductase: NKI27_04630.
- 4a-Hydroxytetrahydrobiopterin <=> Dihydrobiopterin. 4a-Hydroxytetrahydrobiopterin <=> Dihydrobiopterin + H2O (R04734, EC 4.2.1.96). Catalysed by 4a-hydroxytetrahydrobiopterin dehydratase: NKI27_12445.
- Tetrahydrobiopterin <=> 7,8-Dihydrobiopterin. Tetrahydrobiopterin + NADP+ <=> 7,8-Dihydrobiopterin + NADPH + H+ (R11765, EC 1.5.1.3, 1.5.1.33). Catalysed by dihydrofolate reductase: NKI27_15910; pteridine reductase: NKI27_04630.
- O-Acetyl-L-serine <=> S-Sulfo-L-cysteine. O-Acetyl-L-serine + Thiosulfate <=> S-Sulfo-L-cysteine + Acetate (R03132, EC 2.5.1.144). Catalysed by S-sulfo-L-cysteine synthase (O-acetyl-L-serine-dependent): cysM (NKI27_05085).
- Sphinganine <=> Dihydroceramide. Dihydroceramide + H2O <=> Fatty acid + Sphinganine (R06518, EC 3.5.1.23). Catalysed by neutral ceramidase: NKI27_03510.
- Phytosphingosine <=> Phytoceramide. Phytoceramide + H2O <=> Fatty acid + Phytosphingosine (R06528, EC 3.5.1.23). Catalysed by neutral ceramidase: NKI27_03510.
- Reduced FMN <=> Dimethylbenzimidazole. Reduced FMN + Oxygen <=> Dimethylbenzimidazole + D-Erythrose 4-phosphate + H2O (R09083, EC 1.13.11.79). Catalysed by 5,6-dimethylbenzimidazole synthase: bluB (NKI27_12100).
- Reduced FMN <=> Prenylated FMNH2. Dimethylallyl phosphate + Reduced FMN <=> Prenylated FMNH2 + Orthophosphate (R11225, EC 2.5.1.129). Catalysed by flavin prenyltransferase: NKI27_04655.
- S-(Hydroxymethyl)glutathione <=> S-Formylglutathione. S-(Hydroxymethyl)glutathione + NAD+ <=> S-Formylglutathione + NADH + H+ (R06983, EC 1.1.1.284). Catalysed by S-(hydroxymethyl)glutathione dehydrogenase / alcohol dehydrogenase: NKI27_10660.
- S-Formylglutathione <=> Formate. S-Formylglutathione + H2O <=> Formate + Glutathione (R00527, EC 3.1.2.12). Catalysed by S-formylglutathione hydrolase: fghA (NKI27_10655).
- Propanoate <=> Propanoyl-CoA. ATP + Propanoate + CoA <=> AMP + Diphosphate + Propanoyl-CoA (R00925, EC 6.2.1.1, 6.2.1.17). Catalysed by acetyl-CoA synthetase: acs; propionyl-CoA synthetase: NKI27_10775.
- Propanoate <=> Propanoyl phosphate. ATP + Propanoate <=> ADP + Propanoyl phosphate (R01353, EC 2.7.2.1). Catalysed by acetate kinase: NKI27_08290.
- D-Tagatose 6-phosphate <=> D-Tagatose 1,6-bisphosphate. D-Tagatose 6-phosphate + ATP <=> D-Tagatose 1,6-bisphosphate + ADP (R03236, EC 2.7.1.11). Catalysed by ATP-dependent phosphofructokinase / diphosphate-dependent phosphofructokinase: NKI27_15490.
- N-Carbamoylputrescine <=> Putrescine. N-Carbamoylputrescine + H2O <=> Putrescine + CO2 + Ammonia (R01152, EC 3.5.1.53). Catalysed by N-carbamoylputrescine amidase: NKI27_09480.
- 3,4-Dihydroxymandelaldehyde <=> 3,4-Dihydroxyphenylethyleneglycol. 3,4-Dihydroxyphenylethyleneglycol + NAD+ <=> 3,4-Dihydroxymandelaldehyde + NADH + H+ (R04880, EC 1.1.1.1). Catalysed by S-(hydroxymethyl)glutathione dehydrogenase / alcohol dehydrogenase: NKI27_10660.
- L-Glutamate 5-semialdehyde <=> L-Glutamate. L-Glutamate 5-semialdehyde + NAD+ + H2O <=> L-Glutamate + NADH + H+ (R00245, EC 1.2.1.88). Catalysed by RHH-type transcriptional regulator, proline utilization regulon repressor / proline dehydrogenase / delta 1-pyrroline-5-carboxylate dehydrogenase: putA.
- 3'-Phosphoadenylyl sulfate <=> Adenylyl sulfate. 3'-Phosphoadenylyl sulfate + H2O <=> Adenylyl sulfate + Orthophosphate (R00508, EC 3.1.3.7). Catalysed by 3'(2'), 5'-bisphosphate nucleotidase: cysQ (NKI27_02055).
- sn-Glycerol 3-phosphate <=> Glycerone phosphate. sn-Glycerol 3-phosphate + NAD+ <=> Glycerone phosphate + NADH + H+ (R00842, EC 1.1.1.94). Catalysed by glycerol-3-phosphate dehydrogenase (NAD(P)+): NKI27_10145.
- sn-Glycerol 3-phosphate <=> Glycerone phosphate. sn-Glycerol 3-phosphate + NADP+ <=> Glycerone phosphate + NADPH + H+ (R00844, EC 1.1.1.94). Catalysed by glycerol-3-phosphate dehydrogenase (NAD(P)+): NKI27_10145.
- sn-Glycerol 3-phosphate <=> Glycerol. ATP + Glycerol <=> ADP + sn-Glycerol 3-phosphate (R00847, EC 2.7.1.30). Catalysed by glycerol kinase: glpK (NKI27_14465).
- sn-Glycerol 3-phosphate <=> Glycerone phosphate. sn-Glycerol 3-phosphate + FAD <=> Glycerone phosphate + FADH2 (R00848, EC 1.1.5.3). Catalysed by glycerol-3-phosphate dehydrogenase: NKI27_06635, glpD (NKI27_14475).
- sn-Glycerol 3-phosphate <=> 1-Acyl-sn-glycerol 3-phosphate. Acyl phosphate + sn-Glycerol 3-phosphate <=> 1-Acyl-sn-glycerol 3-phosphate + Orthophosphate (R12241, EC 2.3.1.275). Catalysed by acyl phosphate:glycerol-3-phosphate acyltransferase: plsY (NKI27_17820).
- Acylglycerone phosphate <=> O-Alkylglycerone phosphate. Acylglycerone phosphate + Long-chain alcohol <=> O-Alkylglycerone phosphate + Long-chain acid anion (R04311, EC 2.5.1.26). Catalysed by alkyldihydroxyacetonephosphate synthase: NKI27_06630.
- 3-(Methylthio)propanoate <=> 1,2-Dihydroxy-5-(methylthio)pent-1-en-3-one. 1,2-Dihydroxy-5-(methylthio)pent-1-en-3-one + Oxygen <=> 3-(Methylthio)propanoate + Formate + CO (R07363, EC 1.13.11.53). Catalysed by 1,2-dihydroxy-3-keto-5-methylthiopentene dioxygenase: NKI27_06155.
- CDP-diacylglycerol <=> Phosphatidylglycerophosphate. CDP-diacylglycerol + sn-Glycerol 3-phosphate <=> CMP + Phosphatidylglycerophosphate (R01801, EC 2.7.8.5). Catalysed by CDP-diacylglycerol---glycerol-3-phosphate 3-phosphatidyltransferase: pgsA (NKI27_09260).
- CDP-diacylglycerol + Phosphatidylglycerol <=> Cardiolipin. Phosphatidylglycerol + CDP-diacylglycerol <=> Cardiolipin + CMP (R02030, EC 2.7.8.41). Catalysed by cardiolipin synthase (CMP-forming): NKI27_13110.
- Cardiolipin <=> Phosphatidylglycerol. 2 Phosphatidylglycerol <=> Cardiolipin + Glycerol (R07390, EC 2.7.8.-). Catalysed by cardiolipin synthase A/B: cls (NKI27_01635).
- Cardiolipin <=> Phosphatidylglycerol. Phosphatidylglycerol + Phosphatidylethanolamine <=> Cardiolipin + Ethanolamine (R11062, EC 2.7.8.-). Catalysed by cardiolipin synthase C: family.
- D-Glucose 6-phosphate <=> D-Fructose 6-phosphate (R00771, EC 5.3.1.9). Catalysed by glucose-6-phosphate isomerase: pgi.
- D-Ornithine <=> 5-Amino-2-oxopentanoic acid. D-Ornithine + 2-Oxo acid <=> 5-Amino-2-oxopentanoic acid + D-Amino acid (R02459, EC 2.6.1.21). Catalysed by D-alanine transaminase: dat.
- Glutathione <=> Cys-Gly. Glutathione + H2O <=> Cys-Gly + L-Glutamate (R00494, EC 3.4.19.13). Catalysed by gamma-glutamyltranspeptidase / glutathione hydrolase: ggt (NKI27_03945).
- Cys-Gly <=> Glycine + L-Cysteine. Cys-Gly + H2O <=> L-Cysteine + Glycine (R00899, EC 3.4.11.1, 3.4.11.2, 3.4.13.-). Catalysed by leucyl aminopeptidase: NKI27_13005; aminopeptidase N: pepN (NKI27_06830); dipeptidase D: NKI27_18885.
- Glutathione <=> (5-L-Glutamyl)-L-amino acid. Glutathione + L-Amino acid <=> Cys-Gly + (5-L-Glutamyl)-L-amino acid (R01262, EC 2.3.2.2). Catalysed by gamma-glutamyltranspeptidase / glutathione hydrolase: ggt.
- Glutathione <=> R-S-Glutathione. RX + Glutathione <=> Halide + R-S-Glutathione (R03522, EC 2.5.1.18). Catalysed by glutathione S-transferase: NKI27_04995, NKI27_07220, NKI27_10910.
- R-S-Glutathione <=> R-S-Cysteinylglycine. R-S-Glutathione + H2O <=> R-S-Cysteinylglycine + L-Glutamate (R03916, EC 2.3.2.2). Catalysed by gamma-glutamyltranspeptidase / glutathione hydrolase: ggt.
- R-S-Cysteinylglycine <=> S-Substituted L-cysteine. R-S-Cysteinylglycine + H2O <=> S-Substituted L-cysteine + Glycine (R04951, EC 3.4.11.1, 3.4.11.2, 3.4.13.-). Catalysed by leucyl aminopeptidase: NKI27_13005; aminopeptidase N: pepN; dipeptidase D: NKI27_18885.
- Glutathione disulfide <=> Glutathione. 2 Glutathione + NADP+ <=> Glutathione disulfide + NADPH + H+ (R00115, EC 1.8.1.7). Catalysed by glutathione reductase (NADPH): gorA (NKI27_10285).
- Glutathione disulfide <=> Glutathione. Hydrogen peroxide + 2 Glutathione <=> Glutathione disulfide + 2 H2O (R00274, EC 1.11.1.9). Catalysed by glutathione peroxidase: NKI27_11070.
- Glutathione disulfide <=> Glutathione. 2 Glutathione + ROOH <=> Glutathione disulfide + H2O + ROH (R12578, EC 1.11.1.27). Catalysed by glutathione-dependent peroxiredoxin: NKI27_02790; glutaredoxin/glutathione-dependent peroxiredoxin: NKI27_00260.
- Peptide <=> L-Proline. Peptide + H2O <=> L-Proline + Peptide (R00135, EC 3.4.11.5). Catalysed by proline iminopeptidase: pip (NKI27_17190).
- 4-Hydroxy-2-oxoglutarate <=> Glyoxylate. 4-Hydroxy-2-oxoglutarate <=> Pyruvate + Glyoxylate (R00470, EC 4.1.3.42). Catalysed by 2-dehydro-3-deoxyphosphogluconate aldolase / (4S)-4-hydroxy-2-oxoglutarate aldolase: eda.
- Formamide <=> Ammonia. Formamide + H2O <=> Formate + Ammonia (R00524, EC 3.5.1.49). Catalysed by formamidase: NKI27_03280.
- ITP <=> IMP. ITP + H2O <=> IMP + Diphosphate (R00720, EC 3.6.1.66). Catalysed by XTP/dITP diphosphohydrolase: NKI27_18155; nucleoside triphosphate diphosphatase: mazG.
- ITP <=> IDP. ATP + IDP <=> ADP + ITP (R00722, EC 2.7.4.6). Catalysed by nucleoside-diphosphate kinase: ndk.
- Ethanol <=> Acetaldehyde. Ethanol + NAD+ <=> Acetaldehyde + NADH + H+ (R00754, EC 1.1.1.1). Catalysed by S-(hydroxymethyl)glutathione dehydrogenase / alcohol dehydrogenase: NKI27_10660.
- ADP-ribose <=> D-Ribose 5-phosphate. ADP-ribose + H2O <=> AMP + D-Ribose 5-phosphate (R01054, EC 3.6.1.13, 3.6.1.-). Catalysed by ADP-ribose diphosphatase: nudF (NKI27_17080).
- O-Acetyl-L-homoserine <=> L-Homocysteine. O-Acetyl-L-homoserine + Hydrogen sulfide <=> L-Homocysteine + Acetate (R01287, EC 2.5.1.49). Catalysed by O-acetylhomoserine (thiol)-lyase: NKI27_16440.
- Acyl-[acyl-carrier protein] <=> trans-2,3-Dehydroacyl-[acyl-carrier protein]. Acyl-[acyl-carrier protein] + NADP+ <=> trans-2,3-Dehydroacyl-[acyl-carrier protein] + NADPH + H+ (R01404, EC 1.3.1.10). Catalysed by enoyl-[acyl-carrier protein] reductase I: NKI27_09105.
- Cob(I)alamin <=> Cobamide coenzyme. ATP + Cob(I)alamin <=> Triphosphate + Cobamide coenzyme (R01492, EC 2.5.1.17). Catalysed by cob(I)alamin adenosyltransferase: cobO.
- (R)-S-Lactoylglutathione <=> (R)-Lactate. (R)-S-Lactoylglutathione + H2O <=> Glutathione + (R)-Lactate (R01736, EC 3.1.2.6). Catalysed by hydroxyacylglutathione hydrolase: gloB (NKI27_09145), NKI27_11610.
- O-Acetyl-L-homoserine <=> L-Homoserine. Acetyl-CoA + L-Homoserine <=> CoA + O-Acetyl-L-homoserine (R01776, EC 2.3.1.31). Catalysed by homoserine O-acetyltransferase/O-succinyltransferase: NKI27_18140.
- O-Acetyl-L-homoserine <=> L-Homocysteine. O-Acetyl-L-homoserine + Thiosulfate + Thioredoxin + H+ <=> L-Homocysteine + Sulfite + Thioredoxin disulfide + Acetate (R02026). Catalysed by O-acetylhomoserine (thiol)-lyase: NKI27_16440.
- Nicotinamide D-ribonucleotide <=> NAD+. NAD+ + H2O <=> AMP + Nicotinamide D-ribonucleotide (R00103, EC 3.6.1.9). Catalysed by nucleoside triphosphate diphosphatase: mazG.
- Nicotinamide D-ribonucleotide <=> NAD+. ATP + Nicotinamide D-ribonucleotide <=> Diphosphate + NAD+ (R00137, EC 2.7.7.18). Catalysed by nicotinate-nucleotide adenylyltransferase: nadD.
- Deoxyuridine <=> Uracil. Deoxyuridine + Orthophosphate <=> Uracil + 2-Deoxy-D-ribose 1-phosphate (R02484, EC 2.4.2.4). Catalysed by thymidine phosphorylase: NKI27_10460, NKI27_13865.
- (R)-S-Lactoylglutathione <=> Methylglyoxal. (R)-S-Lactoylglutathione <=> Glutathione + Methylglyoxal (R02530, EC 4.4.1.5). Catalysed by lactoylglutathione lyase: gloA (NKI27_15710).
- beta-D-Fructose 6-phosphate <=> alpha-D-Glucose 6-phosphate. alpha-D-Glucose 6-phosphate <=> beta-D-Fructose 6-phosphate (R02740, EC 5.3.1.9). Catalysed by glucose-6-phosphate isomerase: pgi.
- 3-Oxoacyl-[acyl-carrier protein] <=> (3R)-3-Hydroxyacyl-[acyl-carrier protein]. (3R)-3-Hydroxyacyl-[acyl-carrier protein] + NADP+ <=> 3-Oxoacyl-[acyl-carrier protein] + NADPH + H+ (R02767, EC 1.1.1.100). Catalysed by 3-oxoacyl-[acyl-carrier protein] reductase: NKI27_06670, fabG, NKI27_13295.
- (3R)-3-Hydroxyacyl-[acyl-carrier protein] <=> trans-2,3-Dehydroacyl-[acyl-carrier protein]. (3R)-3-Hydroxyacyl-[acyl-carrier protein] <=> trans-2,3-Dehydroacyl-[acyl-carrier protein] + H2O (R10208, EC 4.2.1.59). Catalysed by 3-hydroxyacyl-[acyl-carrier protein] dehydratase / trans-2-decenoyl-[acyl-carrier protein] isomerase: fabA; 3-hydroxyacyl-[acyl-carrier-protein] dehydratase: fabZ.
- UDP-N-acetylmuramoyl-L-alanine <=> UDP-N-acetylmuramoyl-L-alanyl-D-glutamate. ATP + UDP-N-acetylmuramoyl-L-alanine + D-Glutamate <=> ADP + Orthophosphate + UDP-N-acetylmuramoyl-L-alanyl-D-glutamate (R02783, EC 6.3.2.9). Catalysed by UDP-N-acetylmuramoylalanine--D-glutamate ligase: murD (NKI27_16050).
- UDP-N-acetylmuramoyl-L-alanyl-gamma-D-glutamyl-L-lysine <=> UDPMurNAc(oyl-L-Ala-D-gamma-Glu-L-Lys-D-Ala-D-Ala). ATP + UDP-N-acetylmuramoyl-L-alanyl-gamma-D-glutamyl-L-lysine + D-Alanyl-D-alanine <=> ADP + Orthophosphate + UDPMurNAc(oyl-L-Ala-D-gamma-Glu-L-Lys-D-Ala-D-Ala) (R04573, EC 6.3.2.10). Catalysed by UDP-N-acetylmuramoyl-tripeptide--D-alanyl-D-alanine ligase: NKI27_16060.
- UDPMurNAc(oyl-L-Ala-D-gamma-Glu-L-Lys-D-Ala-D-Ala) <=> MurAc(oyl-L-Ala-D-gamma-Glu-L-Lys-D-Ala-D-Ala)-diphospho-undecaprenol. UDPMurNAc(oyl-L-Ala-D-gamma-Glu-L-Lys-D-Ala-D-Ala) + di-trans,poly-cis-Undecaprenyl phosphate <=> UMP + MurAc(oyl-L-Ala-D-gamma-Glu-L-Lys-D-Ala-D-Ala)-diphospho-undecaprenol (R05629, EC 2.7.8.13). Catalysed by phospho-N-acetylmuramoyl-pentapeptide-transferase: mraY.
- MurAc(oyl-L-Ala-D-gamma-Glu-L-Lys-D-Ala-D-Ala)-diphospho-undecaprenol <=> Undecaprenyl-diphospho-N-acetylmuramoyl-(N-acetylglucosamine)-L-alanyl-gamma-D-glutamyl-L-lysyl-D-alanyl-D-alanine. MurAc(oyl-L-Ala-D-gamma-Glu-L-Lys-D-Ala-D-Ala)-diphospho-undecaprenol + UDP-N-acetyl-alpha-D-glucosamine <=> Undecaprenyl-diphospho-N-acetylmuramoyl-(N-acetylglucosamine)-L-alanyl-gamma-D-glutamyl-L-lysyl-D-alanyl-D-alanine + UDP (R05662, EC 2.4.1.227). Catalysed by UDP-N-acetylglucosamine--N-acetylmuramyl-(pentapeptide) pyrophosphoryl-undecaprenol N-acetylglucosamine transferase: murG.
- XTP <=> Xanthosine 5'-phosphate. XTP + H2O <=> Xanthosine 5'-phosphate + Diphosphate (R02720, EC 3.6.1.66). Catalysed by XTP/dITP diphosphohydrolase: NKI27_18155.
- UDP-N-acetylmuramoyl-L-alanine <=> UDP-N-acetylmuramate. ATP + UDP-N-acetylmuramate + L-Alanine <=> ADP + Orthophosphate + UDP-N-acetylmuramoyl-L-alanine (R03193, EC 6.3.2.8). Catalysed by UDP-N-acetylmuramate--alanine ligase: murC (NKI27_16035).
- Cyanate <=> Carbamate. Cyanate + H+ + HCO3- <=> CO2 + Carbamate (R03546, EC 4.2.1.104). Catalysed by cyanate lyase: cynS (NKI27_10725).
- Carbamate <=> Carbamoyl phosphate. ATP + Carbamate <=> ADP + Carbamoyl phosphate (R01395, EC 6.3.5.5). Catalysed by carbamoyl-phosphate synthase large subunit: carB; carbamoyl-phosphate synthase small subunit: carA.
- L-Selenocysteine <=> L-Alanine + Hydrogen selenide. L-Selenocysteine + Reduced acceptor <=> Hydrogen selenide + L-Alanine + Acceptor (R03599, EC 4.4.1.16). Catalysed by cysteine desulfurase / selenocysteine lyase: NKI27_15455.
- Hydrogen selenide <=> Selenophosphoric acid. ATP + Hydrogen selenide + H2O <=> AMP + Selenophosphoric acid + Orthophosphate (R03595, EC 2.7.9.3). Catalysed by selenide, water dikinase: selD (NKI27_12095).
- Glutaminyl-tRNA <=> L-Glutamine. ATP + L-Glutamine + tRNA(Gln) <=> AMP + Diphosphate + Glutaminyl-tRNA (R03652, EC 6.1.1.18). Catalysed by glutaminyl-tRNA synthetase: NKI27_11330.
- Phylloquinone <=> Phylloquinol. Phylloquinone + NADH + H+ <=> Phylloquinol + NAD+ (R03816, EC 1.6.5.2). Catalysed by NAD(P)H dehydrogenase (quinone): wrbA.
- Glutaminyl-tRNA <=> L-Glutamyl-tRNA(Gln). Glutaminyl-tRNA + L-Glutamate + Orthophosphate + ADP <=> L-Glutamyl-tRNA(Gln) + L-Glutamine + ATP + H2O (R03905, EC 6.3.5.7). Catalysed by aspartyl-tRNA(Asn)/glutamyl-tRNA(Gln) amidotransferase subunit A: gatA (NKI27_14265); aspartyl-tRNA(Asn)/glutamyl-tRNA(Gln) amidotransferase subunit B: gatB (NKI27_14270); aspartyl-tRNA(Asn)/glutamyl-tRNA(Gln) amidotransferase subunit C: gatC (NKI27_14260).
- 3-Hydroxyisovaleryl-CoA <=> 3-Methylcrotonyl-CoA. 3-Hydroxyisovaleryl-CoA <=> 3-Methylcrotonyl-CoA + H2O (R04137, EC 4.2.1.17). Catalysed by 3-hydroxyacyl-CoA dehydrogenase / enoyl-CoA hydratase / 3-hydroxybutyryl-CoA epimerase: NKI27_12605; 3-hydroxyacyl-CoA dehydrogenase / enoyl-CoA hydratase / 3-hydroxybutyryl-CoA epimerase / enoyl-CoA isomerase: fadB.
- (2S,3S)-3-Hydroxy-2-methylbutanoyl-CoA <=> 2-Methylacetoacetyl-CoA. (2S,3S)-3-Hydroxy-2-methylbutanoyl-CoA + NAD+ <=> 2-Methylacetoacetyl-CoA + NADH + H+ (R04203, EC 1.1.1.35). Catalysed by 3-hydroxyacyl-CoA dehydrogenase / enoyl-CoA hydratase / 3-hydroxybutyryl-CoA epimerase: NKI27_12605; 3-hydroxyacyl-CoA dehydrogenase / enoyl-CoA hydratase / 3-hydroxybutyryl-CoA epimerase / enoyl-CoA isomerase: fadB.
- (2S,3S)-3-Hydroxy-2-methylbutanoyl-CoA <=> 2-Methylbut-2-enoyl-CoA. (2S,3S)-3-Hydroxy-2-methylbutanoyl-CoA <=> 2-Methylbut-2-enoyl-CoA + H2O (R04204, EC 4.2.1.17). Catalysed by 3-hydroxyacyl-CoA dehydrogenase / enoyl-CoA hydratase / 3-hydroxybutyryl-CoA epimerase: NKI27_12605; 3-hydroxyacyl-CoA dehydrogenase / enoyl-CoA hydratase / 3-hydroxybutyryl-CoA epimerase / enoyl-CoA isomerase: fadB.
- 2-Methylbut-2-enoyl-CoA <=> (S)-2-Methylbutanoyl-CoA. (S)-2-Methylbutanoyl-CoA + Acceptor <=> 2-Methylbut-2-enoyl-CoA + Reduced acceptor (R03172, EC 1.3.8.7). Catalysed by acyl-CoA dehydrogenase: NKI27_02985, NKI27_03015, NKI27_05255, NKI27_06560.
- Selenohomocysteine <=> L-Selenomethionine. Selenohomocysteine + 5-Methyltetrahydropteroyltri-L-glutamate <=> L-Selenomethionine + Tetrahydropteroyltri-L-glutamate (R09365, EC 2.1.1.13, 2.1.1.14). Catalysed by 5-methyltetrahydrofolate--homocysteine methyltransferase: metH; 5-methyltetrahydropteroyltriglutamate--homocysteine methyltransferase: metE.
- L-Selenomethionine <=> Selenomethionyl-tRNA(Met). ATP + L-Selenomethionine + tRNA(Met) <=> AMP + Diphosphate + Selenomethionyl-tRNA(Met) (R04773, EC 6.1.1.10). Catalysed by methionyl-tRNA synthetase: metG (NKI27_06425).
- trans-3-Chloroallyl aldehyde <=> trans-3-Chloro-2-propene-1-ol. trans-3-Chloro-2-propene-1-ol + NAD+ <=> trans-3-Chloroallyl aldehyde + NADH + H+ (R05233, EC 1.1.1.1). Catalysed by S-(hydroxymethyl)glutathione dehydrogenase / alcohol dehydrogenase: NKI27_10660.
- trans-3-Chloro-2-propene-1-ol <=> trans-1,3-Dichloropropene. trans-1,3-Dichloropropene + H2O <=> trans-3-Chloro-2-propene-1-ol + Hydrochloric acid (R05367, EC 3.8.1.5). Catalysed by haloalkane dehalogenase: NKI27_12090.
- cis-3-Chloroallyl aldehyde <=> cis-3-Chloro-2-propene-1-ol. cis-3-Chloro-2-propene-1-ol + NAD+ <=> cis-3-Chloroallyl aldehyde + NADH + H+ (R05234, EC 1.1.1.1). Catalysed by S-(hydroxymethyl)glutathione dehydrogenase / alcohol dehydrogenase: NKI27_10660.
- cis-3-Chloro-2-propene-1-ol <=> cis-1,3-Dichloropropene. cis-1,3-Dichloropropene + H2O <=> cis-3-Chloro-2-propene-1-ol + Hydrochloric acid (R05368, EC 3.8.1.5). Catalysed by haloalkane dehalogenase: NKI27_12090.
- 2-Chloroethanol <=> 1,2-Dichloroethane. 1,2-Dichloroethane + H2O <=> 2-Chloroethanol + Hydrochloric acid (R05284, EC 3.8.1.5). Catalysed by haloalkane dehalogenase: NKI27_12090.
- Cobalt-precorrin 3 <=> Cobalt-precorrin 4. Cobalt-precorrin 3 + S-Adenosyl-L-methionine <=> Cobalt-precorrin 4 + S-Adenosyl-L-homocysteine (R05809, EC 2.1.1.131). Catalysed by precorrin-3B C17-methyltransferase / cobalt-factor III methyltransferase: cobJ.
- L-Allothreonine <=> Glycine. L-Allothreonine <=> Glycine + Acetaldehyde (R06171, EC 4.1.2.48). Catalysed by threonine aldolase: ltaE.
- (S)-2-Aminobutanoate <=> gamma-L-Glutamyl-L-2-aminobutyrate. ATP + L-Glutamate + (S)-2-Aminobutanoate <=> ADP + Orthophosphate + gamma-L-Glutamyl-L-2-aminobutyrate (R10993, EC 6.3.2.2). Catalysed by glutamate---cysteine ligase: gshA.
- gamma-L-Glutamyl-L-2-aminobutyrate <=> Ophthalmate. ATP + gamma-L-Glutamyl-L-2-aminobutyrate + Glycine <=> ADP + Orthophosphate + Ophthalmate (R10994, EC 6.3.2.3). Catalysed by glutathione synthase: gshB.
- Acyl-[acyl-carrier protein] <=> Acyl phosphate. Acyl-[acyl-carrier protein] + Orthophosphate <=> Acyl phosphate + Acyl-carrier protein (R12240, EC 2.3.1.274). Catalysed by phosphate acyltransferase: plsX (NKI27_11455).
- Acyl-[acyl-carrier protein] + Malonyl-[acyl-carrier protein] <=> 3-Oxoacyl-[acyl-carrier protein] + CO2 + Acyl-carrier protein (R02768, EC 2.3.1.179, 2.3.1.41). Catalysed by 3-oxoacyl-[acyl-carrier-protein] synthase I: NKI27_13460; 3-oxoacyl-[acyl-carrier-protein] synthase II: fabF.
- 1,3,4,6-Tetrachloro-1,4-cyclohexadiene + H2O <=> 2,4,5-Trichloro-2,5-cyclohexadiene-1-ol + Hydrochloric acid (R05369, EC 3.8.1.5). Catalysed by haloalkane dehalogenase: NKI27_12090.
- 2,4,5-Trichloro-2,5-cyclohexadiene-1-ol + H2O <=> 2,5-Dichloro-2,5-cyclohexadiene-1,4-diol + Hydrochloric acid (R05370, EC 3.8.1.5). Catalysed by haloalkane dehalogenase: NKI27_12090.

Other genes on the map
- NKI27_06450: cbb3-type cytochrome c oxidase subunit I [K00404; EC 7.1.1.9]
- ccoN (NKI27_11165): cytochrome-c oxidase, cbb3-type subunit I [K00404; EC 7.1.1.9]
- NKI27_06445: cbb3-type cytochrome c oxidase subunit II [K00405]
- ccoO (NKI27_11170): cytochrome-c oxidase, cbb3-type subunit II [K00405]
- ccoP (NKI27_11180): cytochrome-c oxidase, cbb3-type subunit III [K00406]
- NKI27_11175: cbb3-type cytochrome c oxidase subunit 3 [K00407]
- petA (NKI27_16135): ubiquinol-cytochrome c reductase iron-sulfur subunit [K00411; EC 7.1.1.8]
- NKI27_16130: cytochrome bc complex cytochrome b subunit [K00412]
- NKI27_16125: cytochrome c1 [K00413]
- NKI27_00130: fatty acid desaturase [K00507; EC 1.14.19.1]
- NKI27_08545: acyl-CoA desaturase [K00507; EC 1.14.19.1]
- atpB (NKI27_00050): F0F1 ATP synthase subunit [K02108]
- atpE (NKI27_00055): F0F1 ATP synthase subunit [K02110]
- atpA (NKI27_00070): F0F1 ATP synthase subunit alpha [K02111; EC 7.1.2.2, 7.2.2.1]
- atpD (NKI27_00080): F0F1 ATP synthase subunit beta [K02112; EC 7.1.2.2, 7.2.2.1]
- NKI27_00065: F0F1 ATP synthase subunit delta [K02113]
- NKI27_00085: F0F1 ATP synthase subunit epsilon [K02114]
- atpG (NKI27_00075): F0F1 ATP synthase subunit gamma [K02115]
- NKI27_19020: cytochrome c oxidase assembly protein [K02258]
- ctaD (NKI27_19025): cytochrome c oxidase subunit I [K02274; EC 7.1.1.9]
- coxB (NKI27_19030): cytochrome c oxidase subunit II [K02275; EC 7.1.1.9]
- NKI27_00530: cytochrome c oxidase subunit 3 family protein [K02276; EC 7.1.1.9]
- NKI27_19015: cytochrome c oxidase subunit 3 [K02276; EC 7.1.1.9]
- NKI27_16070: penicillin-binding transpeptidase domain-containing protein [K03587; EC 3.4.16.4]
- NKI27_00840: NAD(P)/FAD-dependent oxidoreductase [K03885; EC 1.6.5.9]
- mrcB (NKI27_17730): penicillin-binding protein 1B [K05365; EC 2.4.99.28, 3.4.16.4]
- NKI27_16505: penicillin-binding protein 1A [K05366; EC 2.4.99.28, 3.4.16.4]
- mrdA (NKI27_15845): penicillin-binding protein 2 [K05515; EC 3.4.16.4]
- NKI27_15825: D-alanyl-D-alanine carboxypeptidase [K07258; EC 3.4.16.4]
- NKI27_00965: acyl-CoA desaturase [K22769; EC 1.14.19.-]
- NKI27_03260: fatty acid desaturase [K22769; EC 1.14.19.-]
- NKI27_13435: SCP2 sterol-binding domain-containing protein [K24843]

Modules complete in this genome
- Serine biosynthesis, glycerate-3P => serine (M00020)
- Cysteine biosynthesis, serine => cysteine (M00021)
- Shikimate pathway, phosphoenolpyruvate + erythrose-4P => chorismate (M00022)
- Tryptophan biosynthesis, chorismate => tryptophan (M00023)
- Riboflavin biosynthesis, plants and bacteria, GTP => riboflavin/FMN/FAD (M00125)
- Tetrahydrofolate biosynthesis, GTP => THF (M00126)
- Histidine biosynthesis, PRPP => histidine (M00026)
- Ornithine biosynthesis, glutamate => ornithine (M00028)
- De novo purine biosynthesis, PRPP + glutamine => IMP (M00048)
- Adenine ribonucleotide biosynthesis, IMP => ADP,ATP (M00049)
- Guanine ribonucleotide biosynthesis, IMP => GDP,GTP (M00050)
- Pyrimidine ribonucleotide biosynthesis, UMP => UDP/UTP,CDP/CTP (M00052)
- Cytochrome c oxidase, cbb3-type (M00156)
- Ectoine biosynthesis, aspartate => ectoine (M00033)
- Deoxyribonucleotide biosynthesis, ADP/GDP/CDP/UDP => dATP/dGTP/dCTP/dUTP (M00053)
- beta-Oxidation, acyl-CoA synthesis (M00086)
- Succinate dehydrogenase, prokaryotes (M00149)
- Citrate cycle, first carbon oxidation, oxaloacetate => 2-oxoglutarate (M00010)
- Citrate cycle, second carbon oxidation, 2-oxoglutarate => oxaloacetate (M00011)
- PRPP biosynthesis, ribose-5P => PRPP (M00005)
- NAD biosynthesis, aspartate => quinolinate => NAD (M00115)
- Ubiquinone biosynthesis, prokaryotes, chorismate (+ polyprenyl-PP) => ubiquinol (M00117)
- Glutathione biosynthesis, glutamate => glutathione (M00118)
- Pentose phosphate pathway, non-oxidative phase, fructose-6P => ribose-5P (M00007)
- Entner-Doudoroff pathway, glucose-6P => glyceraldehyde-3P + pyruvate (M00008)
- Citrate cycle (TCA cycle, Krebs cycle) (M00009)
- Proline biosynthesis, glutamate => proline (M00015)
- Lysine biosynthesis, succinyl-DAP pathway, aspartate => lysine (M00016)
- Threonine biosynthesis, aspartate => homoserine => threonine (M00018)
- Cobalamin biosynthesis, cobyrinate a,c-diamide => cobalamin (M00122)
- Denitrification, nitrate => nitrogen (M00529)
- Cytochrome bc1 complex respiratory unit (M00151)
- Cytochrome c oxidase, prokaryotes (M00155)
- Glycine cleavage system (M00621)
- Assimilatory nitrate reduction, nitrate => ammonia (M00531)
- F-type ATPase, prokaryotes and chloroplasts (M00157)
- Phosphate acetyltransferase-acetate kinase pathway, acetyl-CoA => acetate (M00579)
- Leucine biosynthesis, 2-oxoisovalerate => 2-oxoisocaproate (M00432)
- Fatty acid biosynthesis, elongation (M00083)
- Pyruvate oxidation, pyruvate => acetyl-CoA (M00307)
- beta-Oxidation (M00087)
- Phosphatidylethanolamine (PE) biosynthesis, PA => PS => PE (M00093)
- Arginine biosynthesis, ornithine => arginine (M00844)
- dTDP-L-Rha biosynthesis, Glc-1P => dTDP-L-Rha (M00793)
- Lipoic acid biosynthesis, plants and bacteria, octanoyl-ACP => dihydrolipoyl-E2/H (M00881)
- Molybdenum cofactor biosynthesis, GTP => molybdenum cofactor (M00880)
- Pyrimidine deoxyribonucleotide biosynthesis, UDP => dTTP (M00938)
- Proline degradation, proline => glutamate (M00970)
- UDP-GlcNAc biosynthesis, prokaryotes, Fru-6P => UDP-GlcNAc (M00909)
- Ubiquinone biosynthesis, O2-independent, prokaryotes, chorismate (+ polyprenyl-PP) => ubiquinol (M00989)
- UDP-MurNAc biosynthesis, Fru-6P => UDP-MurNAc (M00995)
- UDP-GalNAcA biosynthesis, UDP-GlcNAc => UDP-GalNAcA (M01036)
- UDP-GlcA/GalA biosynthesis, UDP-Glc => UDP-GlcA => UDP-GalA (M00999)
- UDP-ManNAc3NAcA biosynthesis, UDP-GlcNAc => UDP-ManNAc3NAcA (M01035)
- UDP-QuiNAc biosynthesis, UDP-GlcNAc => UDP-QuiNAc (M01009)
- UDP-MurNAc biosynthesis, anhMurNAc => UDP-MurNAc (M00996)
- Methylcitrate cycle (M00982)
- GDP-Man biosynthesis, Fru-6P => GDP-Man (M01000)

Related pathways
- Glycolysis / Gluconeogenesis; Citrate cycle (TCA cycle); Pentose phosphate pathway; Pentose and glucuronate interconversions; Fructose and mannose metabolism; Galactose metabolism; Ascorbate and aldarate metabolism; Fatty acid biosynthesis; Fatty acid degradation; Mycolic acid biosynthesis; Ubiquinone and other terpenoid-quinone biosynthesis; Oxidative phosphorylation; Arginine biosynthesis; Purine metabolism; Pyrimidine metabolism; Alanine, aspartate and glutamate metabolism; Glycine, serine and threonine metabolism; Monobactam biosynthesis; Cysteine and methionine metabolism; Valine, leucine and isoleucine degradation; Valine, leucine and isoleucine biosynthesis; Lysine biosynthesis; Lysine degradation; Arginine and proline metabolism; Carbapenem biosynthesis; Histidine metabolism; Tyrosine metabolism; Phenylalanine metabolism; Chlorocyclohexane and chlorobenzene degradation; Benzoate degradation; Tryptophan metabolism; Phenylalanine, tyrosine and tryptophan biosynthesis; Novobiocin biosynthesis; beta-Alanine metabolism; Taurine and hypotaurine metabolism; Phosphonate and phosphinate metabolism; Selenocompound metabolism; Cyanoamino acid metabolism; D-Amino acid metabolism; Glutathione metabolism; Starch and sucrose metabolism; Amino sugar and nucleotide sugar metabolism; Streptomycin biosynthesis; Polyketide sugar unit biosynthesis; Acarbose and validamycin biosynthesis; Lipopolysaccharide biosynthesis; O-Antigen nucleotide sugar biosynthesis; Exopolysaccharide biosynthesis; Peptidoglycan biosynthesis; Teichoic acid biosynthesis; Glycerolipid metabolism; Inositol phosphate metabolism; Glycerophospholipid metabolism; Ether lipid metabolism; alpha-Linolenic acid metabolism; Sphingolipid metabolism; Pyruvate metabolism; Chloroalkane and chloroalkene degradation; Naphthalene degradation; Aminobenzoate degradation; Glyoxylate and dicarboxylate metabolism; Propanoate metabolism; Styrene degradation; Butanoate metabolism; C5-Branched dibasic acid metabolism; One carbon pool by folate; Methane metabolism; Carbon fixation by Calvin cycle; Other carbon fixation pathways; Thiamine metabolism; Riboflavin metabolism; Vitamin B6 metabolism; Nicotinate and nicotinamide metabolism; Pantothenate and CoA biosynthesis; Biotin metabolism; Lipoic acid metabolism; Folate biosynthesis; Porphyrin metabolism; Terpenoid backbone biosynthesis; Limonene degradation; Pinene, camphor and geraniol degradation; Nitrogen metabolism; Sulfur metabolism; Caprolactam degradation; Biosynthesis of various plant secondary metabolites; Biosynthesis of unsaturated fatty acids; Biosynthesis of vancomycin group antibiotics
